De Novo Triacylglycerol Biosynthesis TG(20:0/20:3(5Z,8Z,11Z)/22:2(13Z,16Z)) (SMP0091511, PW092532)

Organism: Rattus norvegicus
Category: Metabolic

Summary
A triglyceride (TG, triacylglycerol, TAG, or triacylglyceride) is an ester derived from glycerol and three fatty acids. Triglycerides are the main constituents of body fat in humans and other animals, as well as vegetable fat. They are also present in the blood to enable the bidirectional transference of adipose fat and blood glucose from the liver, and are a major component of human skin oils (Wikipedia). De novo biosynthesis of triglycerides is also known as the phosphatidic acid pathway, and it is mainly associated with the liver and adipose tissue. All membrane-localized enzymes are coloured dark green in the image. First, dihydroxyacetone phosphate (or glycerone phosphate) from glycolysis is used by the cytosolic enzyme glycerol-3-phosphate dehydrogenase [NAD(+)] to synthesize sn-glycerol 3-phosphate. Second, the mitochondrial outer membrane enzyme glycerol-3-phosphate acyltransferase esterifies an acyl-group to the sn-1 position of sn-glycerol 3-phosphate to form 1-acyl-sn-glycerol 3-phosphate (lysophosphatidic acid or LPA). The next three steps are localized to the endoplasmic reticulum membrane. The enzyme 1-acyl-sn-glycerol-3-phosphate acyltransferase converts LPA into phosphatidic acid (1,2-diacyl-sn-glycerol 3-phosphate) by esterifying an acyl-group to the sn-2 position of the glycerol backbone. Next, magnesium-dependent phosphatidate phosphatase catalyzes the conversion of phosphatidic acid into diacylglycerol. Last, the enzyme diacylglycerol O-acyltransferase synthesizes triacylglycerol from diacylglycerol and a fatty acyl-CoA.

Proteins
Glycerol-3-phosphate dehydrogenase [NAD(+)] (Gpd1l, D3ZAP9); Glycerol-3-phosphate acyltransferase 2, mitochondrial (Gpat2, D3ZI76); 1-acylglycerol-3-phosphate O-acyltransferase 1; Lipin 2; Diacylglycerol O-acyltransferase 1 (Dgat1, Q9ERM3)

Metabolites
Coenzyme A; DG(20:0/20:3(5Z,8Z,11Z)/0:0); Dihydroxyacetone phosphate; Docosadienoyl-CoA; Eicosanoyl-CoA; Glycerol 3-phosphate; Hydrogen Ion; LPA(20:0/0:0); Meadoyl-CoA; NAD; NADH; PA(20:0/20:3(5Z,8Z,11Z)); Phosphate; TG(20:0/20:3(5Z,8Z,11Z)/22:2(13Z,16Z)); Water

Reactions and transport
1. NADH + Dihydroxyacetone phosphate + Hydrogen Ion => NAD + Glycerol 3-phosphate; enzyme: Glycerol-3-phosphate dehydrogenase [NAD(+)], cytoplasmic (Gpd1l)
2. Eicosanoyl-CoA + Glycerol 3-phosphate => Coenzyme A + LPA(20:0/0:0); enzyme: Glycerol-3-phosphate acyltransferase 2, mitochondrial (Gpat2)
3. Transport: LPA(20:0/0:0) [Mitochondrial Outer Membrane] => LPA(20:0/0:0) [Endoplasmic Reticulum Membrane]
4. LPA(20:0/0:0) + Meadoyl-CoA => Coenzyme A + PA(20:0/20:3(5Z,8Z,11Z)); enzyme: 1-acylglycerol-3-phosphate O-acyltransferase 1
5. PA(20:0/20:3(5Z,8Z,11Z)) + Water => DG(20:0/20:3(5Z,8Z,11Z)/0:0) + Phosphate; enzyme: Lipin 2
6. DG(20:0/20:3(5Z,8Z,11Z)/0:0) + Docosadienoyl-CoA => TG(20:0/20:3(5Z,8Z,11Z)/22:2(13Z,16Z)) + Coenzyme A; enzyme: Diacylglycerol O-acyltransferase (Dgat1)

Linked pathways
Glycolysis via Dihydroxyacetone phosphate